Desulfitobacterium_0 (cgj-tang/MAMBO_MCMC_run): Transport (part 1 of 2)
Organism: an organism or community that the file does not name
132 reactions and 188 genes.
The model file names no subsystems; reactions are grouped by the subsystem or pathway that their identifiers have in BiGG, VMH, KEGG or MetaCyc, so a group may be only a fragment of its pathway.

reaction | equation | compartment | EC | gene rule | PMID
rxn05561_c0: Transport of dicarboxylates extracellular | H+ [extracellular_0] + Fumarate [extracellular_0] <-> H+ [cytosol_0] + Fumarate [cytosol_0] | several | 2.A.56.-.- | (fig|138119__SBML_DOT)SBML_DOT__peg.4753) or (fig|138119__SBML_DOT)SBML_DOT__peg.4014) or (fig|138119__SBML_DOT)SBML_DOT__peg.4754) or (fig|138119__SBML_DOT)SBML_DOT__peg.5317) | -
rxn10118_c0: hydrogenase (ubiquinone-8: 2 protons) | 2 H+ [cytosol_0] + H2 [cytosol_0] + Ubiquinone-8 [cytosol_0] -> 2 H+ [extracellular_0] + Ubiquinol-8 [cytosol_0] | several | 1.18.99.1 | ((fig|138119__SBML_DOT)SBML_DOT__peg.2523) and ((fig|138119__SBML_DOT)SBML_DOT__peg.2353) or (fig|138119__SBML_DOT)SBML_DOT__peg.1770) or (fig|138119__SBML_DOT)SBML_DOT__peg.2524))) or (((fig|138119__SBML_DOT)SBML_DOT__peg.2525) or (fig|138119__SBML_DOT)SBML_DOT__peg.1769) or (fig|138119__SBML_DOT)SBML_DOT__peg.897)) and unknown gene and (fig|138119__SBML_DOT)SBML_DOT__peg.4531) and (fig|138119__SBML_DOT)SBML_DOT__peg.3492) and (fig|138119__SBML_DOT)SBML_DOT__peg.3487) and (fig|138119__SBML_DOT)SBML_DOT__peg.3491) and unknown genes | -
rxn05654_c0: Transport of succinate extracellular | Succinate [extracellular_0] + H+ [extracellular_0] <-> Succinate [cytosol_0] + H+ [cytosol_0] | several | 2.A.56.-.- | (fig|138119__SBML_DOT)SBML_DOT__peg.4754) or (fig|138119__SBML_DOT)SBML_DOT__peg.5317) or (fig|138119__SBML_DOT)SBML_DOT__peg.4753) or (fig|138119__SBML_DOT)SBML_DOT__peg.4014) | -
rxn05614_c0: L-methionine R-oxide transport via ABC system | H2O [cytosol_0] + ATP [cytosol_0] + L-methionine R-oxide [extracellular_0] -> ADP [cytosol_0] + Phosphate [cytosol_0] + H+ [cytosol_0] + L-methionine R-oxide [cytosol_0] | several | - | unknown gene and (fig|138119__SBML_DOT)SBML_DOT__peg.4381) and (fig|138119__SBML_DOT)SBML_DOT__peg.4380) | -
rxn10344_c0: Lead (Pb+2) ABC transporter | H2O [cytosol_0] + ATP [cytosol_0] + Pb [cytosol_0] -> ADP [cytosol_0] + Phosphate [cytosol_0] + H+ [cytosol_0] + Pb [extracellular_0] | several | - | (fig|138119__SBML_DOT)SBML_DOT__peg.5174) or (fig|138119__SBML_DOT)SBML_DOT__peg.3880) or (fig|138119__SBML_DOT)SBML_DOT__peg.5177) or (fig|138119__SBML_DOT)SBML_DOT__peg.5031) or (fig|138119__SBML_DOT)SBML_DOT__peg.4909) or (fig|138119__SBML_DOT)SBML_DOT__peg.178) or (fig|138119__SBML_DOT)SBML_DOT__peg.5171) or (fig|138119__SBML_DOT)SBML_DOT__peg.2875) | -
rxn05582_c0: glycine transport in/out via proton symport | Glycine [extracellular_0] + H+ [extracellular_0] <-> Glycine [cytosol_0] + H+ [cytosol_0] | several | 2.A.3.1.- | fig|138119__SBML_DOT)SBML_DOT__peg.3523 | -
rxn05505_c0: arsenobetaine transport in via proton symport | H+ [extracellular_0] + ARSENOBETAINE [extracellular_0] <-> H+ [cytosol_0] + ARSENOBETAINE [cytosol_0] | several | - | (fig|138119__SBML_DOT)SBML_DOT__peg.3528) or (fig|138119__SBML_DOT)SBML_DOT__peg.4073) | -
rxn05542_c0: oligopeptide transporting ATPase | H2O [cytosol_0] + ATP [cytosol_0] + L-alanylglycine [extracellular_0] -> ADP [cytosol_0] + Phosphate [cytosol_0] + H+ [cytosol_0] + L-alanylglycine [cytosol_0] | several | 3.6.3.23, 3.A.1.5.- | ((fig|138119__SBML_DOT)SBML_DOT__peg.729) or (fig|138119__SBML_DOT)SBML_DOT__peg.566) or (fig|138119__SBML_DOT)SBML_DOT__peg.2070)) or (fig|138119__SBML_DOT)SBML_DOT__peg.2072) or ((fig|138119__SBML_DOT)SBML_DOT__peg.565) or (fig|138119__SBML_DOT)SBML_DOT__peg.3173) or (fig|138119__SBML_DOT)SBML_DOT__peg.4862) or (fig|138119__SBML_DOT)SBML_DOT__peg.2071) or (fig|138119__SBML_DOT)SBML_DOT__peg.728)) or ((fig|138119__SBML_DOT)SBML_DOT__peg.439) or (fig|138119__SBML_DOT)SBML_DOT__peg.1593) or (fig|138119__SBML_DOT)SBML_DOT__peg.561)) or ((fig|138119__SBML_DOT)SBML_DOT__peg.2069) or (fig|138119__SBML_DOT)SBML_DOT__peg.725) or (fig|138119__SBML_DOT)SBML_DOT__peg.3588)) | -
rxn05545_c0: Dipeptide transport via ABC system (ala-thr) | H2O [cytosol_0] + ATP [cytosol_0] + ala-L-Thr-L [extracellular_0] -> ADP [cytosol_0] + Phosphate [cytosol_0] + H+ [cytosol_0] + ala-L-Thr-L [cytosol_0] | several | 3.A.1.5.- | ((fig|138119__SBML_DOT)SBML_DOT__peg.566) or (fig|138119__SBML_DOT)SBML_DOT__peg.729) or (fig|138119__SBML_DOT)SBML_DOT__peg.2070)) or (fig|138119__SBML_DOT)SBML_DOT__peg.2072) or ((fig|138119__SBML_DOT)SBML_DOT__peg.2071) or (fig|138119__SBML_DOT)SBML_DOT__peg.728) or (fig|138119__SBML_DOT)SBML_DOT__peg.565) or (fig|138119__SBML_DOT)SBML_DOT__peg.3173) or (fig|138119__SBML_DOT)SBML_DOT__peg.4862)) or ((fig|138119__SBML_DOT)SBML_DOT__peg.1593) or (fig|138119__SBML_DOT)SBML_DOT__peg.561) or (fig|138119__SBML_DOT)SBML_DOT__peg.439)) or ((fig|138119__SBML_DOT)SBML_DOT__peg.2069) or (fig|138119__SBML_DOT)SBML_DOT__peg.3588) or (fig|138119__SBML_DOT)SBML_DOT__peg.725)) | -
rxn11268_c0: phosphate ABC transporter permease protein | PPi [cytosol_0] + H+ [cytosol_0] -> PPi [extracellular_0] + H+ [extracellular_0] | several | - | fig|138119__SBML_DOT)SBML_DOT__peg.3561 | -
rxn05541_c0: Dipeptide transport via ABC system (ala-glu) | H2O [cytosol_0] + ATP [cytosol_0] + ala-L-glu-L [extracellular_0] -> ADP [cytosol_0] + Phosphate [cytosol_0] + H+ [cytosol_0] + ala-L-glu-L [cytosol_0] | several | 3.A.1.5.- | ((fig|138119__SBML_DOT)SBML_DOT__peg.2070) or (fig|138119__SBML_DOT)SBML_DOT__peg.729) or (fig|138119__SBML_DOT)SBML_DOT__peg.566)) or (fig|138119__SBML_DOT)SBML_DOT__peg.2072) or ((fig|138119__SBML_DOT)SBML_DOT__peg.2071) or (fig|138119__SBML_DOT)SBML_DOT__peg.728) or (fig|138119__SBML_DOT)SBML_DOT__peg.565) or (fig|138119__SBML_DOT)SBML_DOT__peg.3173) or (fig|138119__SBML_DOT)SBML_DOT__peg.4862)) or ((fig|138119__SBML_DOT)SBML_DOT__peg.439) or (fig|138119__SBML_DOT)SBML_DOT__peg.561) or (fig|138119__SBML_DOT)SBML_DOT__peg.1593)) or ((fig|138119__SBML_DOT)SBML_DOT__peg.2069) or (fig|138119__SBML_DOT)SBML_DOT__peg.3588) or (fig|138119__SBML_DOT)SBML_DOT__peg.725)) | -
rxn05221_c0: NaProline L symporter | L-Proline [extracellular_0] + Na+ [extracellular_0] <-> L-Proline [cytosol_0] + Na+ [cytosol_0] | several | - | fig|138119__SBML_DOT)SBML_DOT__peg.4672 | -
rxn05516_c0: Cadmium translocating P type ATPase | H2O [cytosol_0] + ATP [cytosol_0] + Cd2+ [cytosol_0] -> ADP [cytosol_0] + Phosphate [cytosol_0] + H+ [cytosol_0] + Cd2+ [extracellular_0] | several | 3.6.3.3, 3.6.3.46, 3.A.3.-.- | (fig|138119__SBML_DOT)SBML_DOT__peg.3880) or (fig|138119__SBML_DOT)SBML_DOT__peg.4909) or (fig|138119__SBML_DOT)SBML_DOT__peg.5177) or (fig|138119__SBML_DOT)SBML_DOT__peg.5031) or (fig|138119__SBML_DOT)SBML_DOT__peg.5174) or (fig|138119__SBML_DOT)SBML_DOT__peg.178) or (fig|138119__SBML_DOT)SBML_DOT__peg.2875) or (fig|138119__SBML_DOT)SBML_DOT__peg.5171) | -
rxn10147_c0: Cob(1)alamin transport via ABC system | H2O [cytosol_0] + ATP [cytosol_0] + Cbl [extracellular_0] -> ADP [cytosol_0] + Phosphate [cytosol_0] + H+ [cytosol_0] + Cbl [cytosol_0] | several | 3.6.3.33 | unknown gene and (fig|138119__SBML_DOT)SBML_DOT__peg.2336) and (fig|138119__SBML_DOT)SBML_DOT__peg.2334) and (fig|138119__SBML_DOT)SBML_DOT__peg.2335) | -
rxn05319_c0: H2Ot5 | H2O [cytosol_0] -> H2O [extracellular_0] | several | - | unknown gene | -
rxn05578_c0: glycerol-3-phosphate transport in via proton symport | H+ [extracellular_0] + Glycerol-3-phosphate [extracellular_0] <-> H+ [cytosol_0] + Glycerol-3-phosphate [cytosol_0] | several | - | fig|138119__SBML_DOT)SBML_DOT__peg.1557 | -
rxn05161_c0: nonpolar amino acid transporting ATPase | H2O [cytosol_0] + ATP [cytosol_0] + L-Leucine [extracellular_0] -> ADP [cytosol_0] + Phosphate [cytosol_0] + H+ [cytosol_0] + L-Leucine [cytosol_0] | several | 3.6.3.22 | (fig|138119__SBML_DOT)SBML_DOT__peg.5603) or (fig|138119__SBML_DOT)SBML_DOT__peg.195) or (fig|138119__SBML_DOT)SBML_DOT__peg.5605) or (fig|138119__SBML_DOT)SBML_DOT__peg.5604) or (fig|138119__SBML_DOT)SBML_DOT__peg.5606) or (fig|138119__SBML_DOT)SBML_DOT__peg.5607) | -
rxn05243_c0: Branched chain amino acid:H+ symporter (Leucine) | H+ [extracellular_0] + L-Leucine [extracellular_0] <-> H+ [cytosol_0] + L-Leucine [cytosol_0] | several | - | (fig|138119__SBML_DOT)SBML_DOT__peg.1319) or ((fig|138119__SBML_DOT)SBML_DOT__peg.2694) or (fig|138119__SBML_DOT)SBML_DOT__peg.2695)) | -
rxn05539_c0: oligopeptide transporting ATPase | H2O [cytosol_0] + ATP [cytosol_0] + Cys-Gly [extracellular_0] -> ADP [cytosol_0] + Phosphate [cytosol_0] + H+ [cytosol_0] + Cys-Gly [cytosol_0] | several | 3.6.3.23, 3.A.1.5.- | ((fig|138119__SBML_DOT)SBML_DOT__peg.729) or (fig|138119__SBML_DOT)SBML_DOT__peg.566) or (fig|138119__SBML_DOT)SBML_DOT__peg.2070)) or (fig|138119__SBML_DOT)SBML_DOT__peg.2072) or ((fig|138119__SBML_DOT)SBML_DOT__peg.565) or (fig|138119__SBML_DOT)SBML_DOT__peg.3173) or (fig|138119__SBML_DOT)SBML_DOT__peg.4862) or (fig|138119__SBML_DOT)SBML_DOT__peg.728) or (fig|138119__SBML_DOT)SBML_DOT__peg.2071)) or ((fig|138119__SBML_DOT)SBML_DOT__peg.439) or (fig|138119__SBML_DOT)SBML_DOT__peg.1593) or (fig|138119__SBML_DOT)SBML_DOT__peg.561)) or ((fig|138119__SBML_DOT)SBML_DOT__peg.2069) or (fig|138119__SBML_DOT)SBML_DOT__peg.3588) or (fig|138119__SBML_DOT)SBML_DOT__peg.725)) | -
rxn12405_c0: transport of (r)-3-hydroxybutanoate [extraorganism-cytosol](passive) | (R)-3-Hydroxybutanoate [extracellular_0] <-> (R)-3-Hydroxybutanoate [cytosol_0] | several | - | fig|138119__SBML_DOT)SBML_DOT__peg.5281 | -
rxn05466_c0: Ammonia transport via diffusion | NH3 [extracellular_0] <-> NH3 [cytosol_0] | several | - | fig|138119__SBML_DOT)SBML_DOT__peg.4758 | -
rxn05585_c0: hexanesulfonate transport via ABC system | H2O [cytosol_0] + ATP [cytosol_0] + hexanesulfonate [extracellular_0] -> ADP [cytosol_0] + Phosphate [cytosol_0] + H+ [cytosol_0] + hexanesulfonate [cytosol_0] | several | - | ((fig|138119__SBML_DOT)SBML_DOT__peg.2788) or (fig|138119__SBML_DOT)SBML_DOT__peg.1509)) and (fig|138119__SBML_DOT)SBML_DOT__peg.2790) and ((fig|138119__SBML_DOT)SBML_DOT__peg.3907) or (fig|138119__SBML_DOT)SBML_DOT__peg.2789) or (fig|138119__SBML_DOT)SBML_DOT__peg.4477) or (fig|138119__SBML_DOT)SBML_DOT__peg.3061)) | -
rxn05555_c0: iron (II) transport via ABC system | H2O [cytosol_0] + ATP [cytosol_0] + Fe2+ [extracellular_0] -> ADP [cytosol_0] + Phosphate [cytosol_0] + H+ [cytosol_0] + Fe2+ [cytosol_0] | several | - | (fig|138119__SBML_DOT)SBML_DOT__peg.407) or (fig|138119__SBML_DOT)SBML_DOT__peg.2613) or (fig|138119__SBML_DOT)SBML_DOT__peg.2921) or (fig|138119__SBML_DOT)SBML_DOT__peg.2920) | -
rxn05535_c0: oligopeptide transporting ATPase | H2O [cytosol_0] + ATP [cytosol_0] + Gly-Met [extracellular_0] -> ADP [cytosol_0] + Phosphate [cytosol_0] + H+ [cytosol_0] + Gly-Met [cytosol_0] | several | 3.6.3.23, 3.A.1.5.- | ((fig|138119__SBML_DOT)SBML_DOT__peg.566) or (fig|138119__SBML_DOT)SBML_DOT__peg.729) or (fig|138119__SBML_DOT)SBML_DOT__peg.2070)) or (fig|138119__SBML_DOT)SBML_DOT__peg.2072) or ((fig|138119__SBML_DOT)SBML_DOT__peg.728) or (fig|138119__SBML_DOT)SBML_DOT__peg.2071) or (fig|138119__SBML_DOT)SBML_DOT__peg.565) or (fig|138119__SBML_DOT)SBML_DOT__peg.3173) or (fig|138119__SBML_DOT)SBML_DOT__peg.4862)) or ((fig|138119__SBML_DOT)SBML_DOT__peg.439) or (fig|138119__SBML_DOT)SBML_DOT__peg.1593) or (fig|138119__SBML_DOT)SBML_DOT__peg.561)) or ((fig|138119__SBML_DOT)SBML_DOT__peg.2069) or (fig|138119__SBML_DOT)SBML_DOT__peg.3588) or (fig|138119__SBML_DOT)SBML_DOT__peg.725)) | -
rxn05145_c0: phosphate transporting ATPase | H2O [cytosol_0] + ATP [cytosol_0] + Phosphate [extracellular_0] <-> ADP [cytosol_0] + 2 Phosphate [cytosol_0] + H+ [cytosol_0] | several | 3.6.3.27, 3.A.1.7.-, 7.3.2.1 | (fig|138119__SBML_DOT)SBML_DOT__peg.4596) and (fig|138119__SBML_DOT)SBML_DOT__peg.4595) and (fig|138119__SBML_DOT)SBML_DOT__peg.4597) and ((fig|138119__SBML_DOT)SBML_DOT__peg.206) or (fig|138119__SBML_DOT)SBML_DOT__peg.4598)) | -
rxn05219_c0: nonpolar amino acid transporting ATPase | H2O [cytosol_0] + ATP [cytosol_0] + L-Methionine [extracellular_0] -> ADP [cytosol_0] + Phosphate [cytosol_0] + L-Methionine [cytosol_0] + H+ [cytosol_0] | several | 3.6.3.22 | unknown gene and (fig|138119__SBML_DOT)SBML_DOT__peg.4380) and (fig|138119__SBML_DOT)SBML_DOT__peg.4381) | -
rxn10113_c0: cytochrome oxidase bo3 (ubiquinol-8: 2.5 protons) | 0.5 O2 [cytosol_0] + 2.5 H+ [cytosol_0] + Ubiquinol-8 [cytosol_0] -> H2O [cytosol_0] + 2.5 H+ [extracellular_0] + Ubiquinone-8 [cytosol_0] | several | - | ((fig|138119__SBML_DOT)SBML_DOT__peg.4530) and (fig|138119__SBML_DOT)SBML_DOT__peg.4531)) or unknown genes and (fig|138119__SBML_DOT)SBML_DOT__peg.832) and unknown gene) or (((fig|138119__SBML_DOT)SBML_DOT__peg.5300) or (fig|138119__SBML_DOT)SBML_DOT__peg.4529) or (fig|138119__SBML_DOT)SBML_DOT__peg.5461)) and ((fig|138119__SBML_DOT)SBML_DOT__peg.4528) or (fig|138119__SBML_DOT)SBML_DOT__peg.5460)) and unknown genes | -
rxn05184_c0: Choline ABC transport | H2O [cytosol_0] + ATP [cytosol_0] + Choline sulfate [extracellular_0] -> ADP [cytosol_0] + Phosphate [cytosol_0] + H+ [cytosol_0] + Choline sulfate [cytosol_0] | several | - | fig|138119__SBML_DOT)SBML_DOT__peg.1841 | -
rxn05150_c0: zinc transport via ABC system | H2O [cytosol_0] + ATP [cytosol_0] + Zn2+ [extracellular_0] -> ADP [cytosol_0] + Phosphate [cytosol_0] + Zn2+ [cytosol_0] + H+ [cytosol_0] | several | 3.A.1.15.-, 7.2.2.s | unknown gene and ((fig|138119__SBML_DOT)SBML_DOT__peg.123) or (fig|138119__SBML_DOT)SBML_DOT__peg.1653)) and unknown gene | -
rxn05159_c0: choline transport via ABC system | H2O [cytosol_0] + ATP [cytosol_0] + Choline [extracellular_0] -> ADP [cytosol_0] + Phosphate [cytosol_0] + H+ [cytosol_0] + Choline [cytosol_0] | several | - | fig|138119__SBML_DOT)SBML_DOT__peg.1841 | -
rxn09692_c0: choline transport via proton symport | H+ [extracellular_0] + Choline [extracellular_0] <-> H+ [cytosol_0] + Choline [cytosol_0] | several | - | (fig|138119__SBML_DOT)SBML_DOT__peg.5588) or (fig|138119__SBML_DOT)SBML_DOT__peg.3523) | -
rxn05533_c0: oligopeptide transporting ATPase | H2O [cytosol_0] + ATP [cytosol_0] + ala-L-asp-L [extracellular_0] -> ADP [cytosol_0] + Phosphate [cytosol_0] + H+ [cytosol_0] + ala-L-asp-L [cytosol_0] | several | 3.6.3.23, 3.A.1.5.- | ((fig|138119__SBML_DOT)SBML_DOT__peg.2070) or (fig|138119__SBML_DOT)SBML_DOT__peg.566) or (fig|138119__SBML_DOT)SBML_DOT__peg.729)) or (fig|138119__SBML_DOT)SBML_DOT__peg.2072) or ((fig|138119__SBML_DOT)SBML_DOT__peg.4862) or (fig|138119__SBML_DOT)SBML_DOT__peg.565) or (fig|138119__SBML_DOT)SBML_DOT__peg.3173) or (fig|138119__SBML_DOT)SBML_DOT__peg.728) or (fig|138119__SBML_DOT)SBML_DOT__peg.2071)) or ((fig|138119__SBML_DOT)SBML_DOT__peg.439) or (fig|138119__SBML_DOT)SBML_DOT__peg.561) or (fig|138119__SBML_DOT)SBML_DOT__peg.1593)) or ((fig|138119__SBML_DOT)SBML_DOT__peg.2069) or (fig|138119__SBML_DOT)SBML_DOT__peg.3588) or (fig|138119__SBML_DOT)SBML_DOT__peg.725)) | -
rxn05244_c0: Branched chain amino acid:H+ symporter (Isoleucine) | H+ [extracellular_0] + L-Isoleucine [extracellular_0] <-> H+ [cytosol_0] + L-Isoleucine [cytosol_0] | several | - | (fig|138119__SBML_DOT)SBML_DOT__peg.1319) or ((fig|138119__SBML_DOT)SBML_DOT__peg.2695) or (fig|138119__SBML_DOT)SBML_DOT__peg.2694)) | -
rxn10124_c0: NADH dehydrogenase (demethylmenaquinone-8 & 2.8 protons) | NADH [cytosol_0] + 3.8 H+ [cytosol_0] + 2-Demethylmenaquinone 8 [cytosol_0] <-> NAD [cytosol_0] + 2.8 H+ [extracellular_0] + 2-Demethylmenaquinol 8 [cytosol_0] | several | 1.6.5.3 | (fig|138119__SBML_DOT)SBML_DOT__peg.3925) or (fig|138119__SBML_DOT)SBML_DOT__peg.3131) or (fig|138119__SBML_DOT)SBML_DOT__peg.4136) or (fig|138119__SBML_DOT)SBML_DOT__peg.4803) or (fig|138119__SBML_DOT)SBML_DOT__peg.4236) or (fig|138119__SBML_DOT)SBML_DOT__peg.4240) | -
rxn05552_c0: ethanesulfonate transport via ABC system | H2O [cytosol_0] + ATP [cytosol_0] + ethanesulfonate [extracellular_0] -> ADP [cytosol_0] + Phosphate [cytosol_0] + H+ [cytosol_0] + ethanesulfonate [cytosol_0] | several | - | (fig|138119__SBML_DOT)SBML_DOT__peg.2790) and ((fig|138119__SBML_DOT)SBML_DOT__peg.1509) or (fig|138119__SBML_DOT)SBML_DOT__peg.2788)) and ((fig|138119__SBML_DOT)SBML_DOT__peg.3061) or (fig|138119__SBML_DOT)SBML_DOT__peg.4477) or (fig|138119__SBML_DOT)SBML_DOT__peg.2789) or (fig|138119__SBML_DOT)SBML_DOT__peg.3907)) | -
rxn05172_c0: ATP phosphohydrolase taurine importing | H2O [cytosol_0] + ATP [cytosol_0] + Taurine [extracellular_0] -> ADP [cytosol_0] + Phosphate [cytosol_0] + H+ [cytosol_0] + Taurine [cytosol_0] | several | 3.6.3.36, 3.A.1.17.- | (((fig|138119__SBML_DOT)SBML_DOT__peg.4477) or (fig|138119__SBML_DOT)SBML_DOT__peg.3061) or (fig|138119__SBML_DOT)SBML_DOT__peg.2789) or (fig|138119__SBML_DOT)SBML_DOT__peg.3907)) and ((fig|138119__SBML_DOT)SBML_DOT__peg.2788) or (fig|138119__SBML_DOT)SBML_DOT__peg.1509)) and (fig|138119__SBML_DOT)SBML_DOT__peg.2790)) or ((fig|138119__SBML_DOT)SBML_DOT__peg.1651) or (fig|138119__SBML_DOT)SBML_DOT__peg.4479) or (fig|138119__SBML_DOT)SBML_DOT__peg.3906) or (fig|138119__SBML_DOT)SBML_DOT__peg.3063)) or ((fig|138119__SBML_DOT)SBML_DOT__peg.1508) or (fig|138119__SBML_DOT)SBML_DOT__peg.1690)) or (fig|138119__SBML_DOT)SBML_DOT__peg.1691) | -
rxn12850_c0: Gly-Phe ABC transporters | H2O [cytosol_0] + ATP [cytosol_0] + Gly-Phe [extracellular_0] -> ADP [cytosol_0] + Phosphate [cytosol_0] + H+ [cytosol_0] + Gly-Phe [cytosol_0] | several | 3.A.1.5.- | ((fig|138119__SBML_DOT)SBML_DOT__peg.729) or (fig|138119__SBML_DOT)SBML_DOT__peg.566) or (fig|138119__SBML_DOT)SBML_DOT__peg.2070)) or (fig|138119__SBML_DOT)SBML_DOT__peg.2072) or ((fig|138119__SBML_DOT)SBML_DOT__peg.3173) or (fig|138119__SBML_DOT)SBML_DOT__peg.565) or (fig|138119__SBML_DOT)SBML_DOT__peg.4862) or (fig|138119__SBML_DOT)SBML_DOT__peg.2071) or (fig|138119__SBML_DOT)SBML_DOT__peg.728)) or ((fig|138119__SBML_DOT)SBML_DOT__peg.439) or (fig|138119__SBML_DOT)SBML_DOT__peg.561) or (fig|138119__SBML_DOT)SBML_DOT__peg.1593)) or ((fig|138119__SBML_DOT)SBML_DOT__peg.725) or (fig|138119__SBML_DOT)SBML_DOT__peg.3588) or (fig|138119__SBML_DOT)SBML_DOT__peg.2069)) | -
rxn05671_c0: D-xylose transport in via proton symport | H+ [extracellular_0] + Xylose [extracellular_0] <-> H+ [cytosol_0] + Xylose [cytosol_0] | several | - | fig|138119__SBML_DOT)SBML_DOT__peg.1421 | -
rxn05188_c0: ferrichrome transport via ABC system | H2O [cytosol_0] + ATP [cytosol_0] + Ferrichrome [extracellular_0] -> ADP [cytosol_0] + Phosphate [cytosol_0] + H+ [cytosol_0] + Ferrichrome [cytosol_0] | several | - | unknown genes and (fig|138119__SBML_DOT)SBML_DOT__peg.3995) | -
rxn05183_c0: D methionine transport via ABC system | H2O [cytosol_0] + ATP [cytosol_0] + D-Methionine [extracellular_0] -> ADP [cytosol_0] + Phosphate [cytosol_0] + H+ [cytosol_0] + D-Methionine [cytosol_0] | several | 7.4.2.j | unknown gene and (fig|138119__SBML_DOT)SBML_DOT__peg.4380) and (fig|138119__SBML_DOT)SBML_DOT__peg.4381) | -
rxn05496_c0: L-alanine transport in via proton symport | L-Alanine [extracellular_0] + H+ [extracellular_0] <-> L-Alanine [cytosol_0] + H+ [cytosol_0] | several | - | fig|138119__SBML_DOT)SBML_DOT__peg.5562 | -
rxn05193_c0: Butyro-betaine ABC transport | H2O [cytosol_0] + ATP [cytosol_0] + Butyro-betaine [extracellular_0] -> ADP [cytosol_0] + Phosphate [cytosol_0] + H+ [cytosol_0] + Butyro-betaine [cytosol_0] | several | - | (fig|138119__SBML_DOT)SBML_DOT__peg.1358) and (fig|138119__SBML_DOT)SBML_DOT__peg.1360) and (fig|138119__SBML_DOT)SBML_DOT__peg.1359) | -
rxn12848_c0: Gly-Cys ABC transporters | H2O [cytosol_0] + ATP [cytosol_0] + Gly-Cys [extracellular_0] -> ADP [cytosol_0] + Phosphate [cytosol_0] + H+ [cytosol_0] + Gly-Cys [cytosol_0] | several | 3.A.1.5.- | ((fig|138119__SBML_DOT)SBML_DOT__peg.566) or (fig|138119__SBML_DOT)SBML_DOT__peg.729) or (fig|138119__SBML_DOT)SBML_DOT__peg.2070)) or (fig|138119__SBML_DOT)SBML_DOT__peg.2072) or ((fig|138119__SBML_DOT)SBML_DOT__peg.565) or (fig|138119__SBML_DOT)SBML_DOT__peg.3173) or (fig|138119__SBML_DOT)SBML_DOT__peg.4862) or (fig|138119__SBML_DOT)SBML_DOT__peg.2071) or (fig|138119__SBML_DOT)SBML_DOT__peg.728)) or ((fig|138119__SBML_DOT)SBML_DOT__peg.439) or (fig|138119__SBML_DOT)SBML_DOT__peg.1593) or (fig|138119__SBML_DOT)SBML_DOT__peg.561)) or ((fig|138119__SBML_DOT)SBML_DOT__peg.2069) or (fig|138119__SBML_DOT)SBML_DOT__peg.725) or (fig|138119__SBML_DOT)SBML_DOT__peg.3588)) | -
rxn10122_c0: NADH dehydrogenase (ubiquinone-8 & 3.5 protons) | NADH [cytosol_0] + 4.5 H+ [cytosol_0] + Ubiquinone-8 [cytosol_0] <-> NAD [cytosol_0] + 3.5 H+ [extracellular_0] + Ubiquinol-8 [cytosol_0] | several | 1.6.5.3 | ((fig|138119__SBML_DOT)SBML_DOT__peg.4136) or (fig|138119__SBML_DOT)SBML_DOT__peg.4236) or (fig|138119__SBML_DOT)SBML_DOT__peg.4803) or (fig|138119__SBML_DOT)SBML_DOT__peg.4240) or (fig|138119__SBML_DOT)SBML_DOT__peg.3925) or (fig|138119__SBML_DOT)SBML_DOT__peg.3131)) or ((fig|138119__SBML_DOT)SBML_DOT__peg.2890) and (fig|138119__SBML_DOT)SBML_DOT__peg.2894) and (fig|138119__SBML_DOT)SBML_DOT__peg.2895) and (fig|138119__SBML_DOT)SBML_DOT__peg.2896) and (fig|138119__SBML_DOT)SBML_DOT__peg.2897) and (fig|138119__SBML_DOT)SBML_DOT__peg.2898) and (fig|138119__SBML_DOT)SBML_DOT__peg.2891) and unknown gene and (fig|138119__SBML_DOT)SBML_DOT__peg.2899) and unknown genes and (fig|138119__SBML_DOT)SBML_DOT__peg.2927) and (fig|138119__SBML_DOT)SBML_DOT__peg.2893) and (fig|138119__SBML_DOT)SBML_DOT__peg.2889)) | -
rxn05547_c0: oligopeptide transporting ATPase | H2O [cytosol_0] + ATP [cytosol_0] + Gly-Gln [extracellular_0] -> ADP [cytosol_0] + Phosphate [cytosol_0] + H+ [cytosol_0] + Gly-Gln [cytosol_0] | several | 3.6.3.23, 3.A.1.5.- | ((fig|138119__SBML_DOT)SBML_DOT__peg.566) or (fig|138119__SBML_DOT)SBML_DOT__peg.729) or (fig|138119__SBML_DOT)SBML_DOT__peg.2070)) or (fig|138119__SBML_DOT)SBML_DOT__peg.2072) or ((fig|138119__SBML_DOT)SBML_DOT__peg.565) or (fig|138119__SBML_DOT)SBML_DOT__peg.4862) or (fig|138119__SBML_DOT)SBML_DOT__peg.3173) or (fig|138119__SBML_DOT)SBML_DOT__peg.728) or (fig|138119__SBML_DOT)SBML_DOT__peg.2071)) or ((fig|138119__SBML_DOT)SBML_DOT__peg.439) or (fig|138119__SBML_DOT)SBML_DOT__peg.561) or (fig|138119__SBML_DOT)SBML_DOT__peg.1593)) or ((fig|138119__SBML_DOT)SBML_DOT__peg.725) or (fig|138119__SBML_DOT)SBML_DOT__peg.3588) or (fig|138119__SBML_DOT)SBML_DOT__peg.2069)) | -
rxn05682_c0: allantoin transport in via proton symport | H+ [extracellular_0] + Allantoin [extracellular_0] <-> H+ [cytosol_0] + Allantoin [cytosol_0] | several | - | (fig|138119__SBML_DOT)SBML_DOT__peg.2005) or (fig|138119__SBML_DOT)SBML_DOT__peg.1239) or (fig|138119__SBML_DOT)SBML_DOT__peg.4649) | -
rxn05173_c0: L arabinose transport via ABC system | H2O [cytosol_0] + ATP [cytosol_0] + L-Arabinose [extracellular_0] -> ADP [cytosol_0] + Phosphate [cytosol_0] + H+ [cytosol_0] + L-Arabinose [cytosol_0] | several | - | fig|138119__SBML_DOT)SBML_DOT__peg.1207 | -
rxn05608_c0: ATP phosphohydrolase disaccharide importing | H2O [cytosol_0] + ATP [cytosol_0] + Amylotriose [extracellular_0] -> ADP [cytosol_0] + Phosphate [cytosol_0] + H+ [cytosol_0] + Amylotriose [cytosol_0] | several | 3.6.3.18 | unknown genes and (fig|138119__SBML_DOT)SBML_DOT__peg.1664) and ((fig|138119__SBML_DOT)SBML_DOT__peg.1662) or (fig|138119__SBML_DOT)SBML_DOT__peg.1207)) | -
rxn05515_c0: ATP phosphohydrolase vitamin B12 importing | H2O [cytosol_0] + ATP [cytosol_0] + Vitamin B12r [extracellular_0] -> ADP [cytosol_0] + Phosphate [cytosol_0] + H+ [cytosol_0] + Vitamin B12r [cytosol_0] | several | 3.6.3.33 | (fig|138119__SBML_DOT)SBML_DOT__peg.2335) and (fig|138119__SBML_DOT)SBML_DOT__peg.2334) and (fig|138119__SBML_DOT)SBML_DOT__peg.2336) | -
rxn05494_c0: D alanine transport via proton symport | H+ [extracellular_0] + D-Alanine [extracellular_0] <-> H+ [cytosol_0] + D-Alanine [cytosol_0] | several | 2.A.3.1.- | fig|138119__SBML_DOT)SBML_DOT__peg.5562 | -
rxn05527_c0: cytosine transport in via proton symport | H+ [extracellular_0] + Cytosine [extracellular_0] <-> H+ [cytosol_0] + Cytosine [cytosol_0] | several | - | (fig|138119__SBML_DOT)SBML_DOT__peg.4649) or (fig|138119__SBML_DOT)SBML_DOT__peg.1239) or (fig|138119__SBML_DOT)SBML_DOT__peg.2005) | -
rxn09657_c0: Thiamine transporter | H+ [extracellular_0] + Thiamin [extracellular_0] <-> H+ [cytosol_0] + Thiamin [cytosol_0] | several | - | (fig|138119__SBML_DOT)SBML_DOT__peg.2005) or (fig|138119__SBML_DOT)SBML_DOT__peg.1239) or (fig|138119__SBML_DOT)SBML_DOT__peg.4649) | -
rxn05549_c0: monosaccharide transporting ATPase | H2O [cytosol_0] + ATP [cytosol_0] + Thyminose [extracellular_0] -> ADP [cytosol_0] + Phosphate [cytosol_0] + H+ [cytosol_0] + Thyminose [cytosol_0] | several | 3.6.3.17 | (fig|138119__SBML_DOT)SBML_DOT__peg.1304) and unknown genes | -
rxn05170_c0: Maltose-ABC transport | H2O [cytosol_0] + ATP [cytosol_0] + Maltose [extracellular_0] -> ADP [cytosol_0] + Phosphate [cytosol_0] + H+ [cytosol_0] + Maltose [cytosol_0] | several | 3.6.3.18, 3.6.3.19, 3.A.1.1.- | ((fig|138119__SBML_DOT)SBML_DOT__peg.1662) or (fig|138119__SBML_DOT)SBML_DOT__peg.1207)) or (fig|138119__SBML_DOT)SBML_DOT__peg.1207) or (unknown gene and (fig|138119__SBML_DOT)SBML_DOT__peg.1664) and unknown gene) | -
rxn05602_c0: L-lactate reversible transport via proton symport | H+ [extracellular_0] + L-Lactate [extracellular_0] <-> H+ [cytosol_0] + L-Lactate [cytosol_0] | several | - | (fig|138119__SBML_DOT)SBML_DOT__peg.369) or (fig|138119__SBML_DOT)SBML_DOT__peg.4005) or (fig|138119__SBML_DOT)SBML_DOT__peg.2566) or (fig|138119__SBML_DOT)SBML_DOT__peg.2549) or (fig|138119__SBML_DOT)SBML_DOT__peg.2548) or (fig|138119__SBML_DOT)SBML_DOT__peg.1555) or (fig|138119__SBML_DOT)SBML_DOT__peg.1707) | -
rxn05594_c0: Isethionate transport via ABC system | H2O [cytosol_0] + ATP [cytosol_0] + Isethionate [extracellular_0] -> ADP [cytosol_0] + Phosphate [cytosol_0] + H+ [cytosol_0] + Isethionate [cytosol_0] | several | - | ((fig|138119__SBML_DOT)SBML_DOT__peg.3061) or (fig|138119__SBML_DOT)SBML_DOT__peg.4477) or (fig|138119__SBML_DOT)SBML_DOT__peg.2789) or (fig|138119__SBML_DOT)SBML_DOT__peg.3907)) and ((fig|138119__SBML_DOT)SBML_DOT__peg.2788) or (fig|138119__SBML_DOT)SBML_DOT__peg.1509)) and (fig|138119__SBML_DOT)SBML_DOT__peg.2790) | -
rxn05512_c0: butanesulfonate transport via ABC system | H2O [cytosol_0] + ATP [cytosol_0] + butanesulfonate [extracellular_0] -> ADP [cytosol_0] + Phosphate [cytosol_0] + H+ [cytosol_0] + butanesulfonate [cytosol_0] | several | - | ((fig|138119__SBML_DOT)SBML_DOT__peg.1509) or (fig|138119__SBML_DOT)SBML_DOT__peg.2788)) and (fig|138119__SBML_DOT)SBML_DOT__peg.2790) and ((fig|138119__SBML_DOT)SBML_DOT__peg.2789) or (fig|138119__SBML_DOT)SBML_DOT__peg.3061) or (fig|138119__SBML_DOT)SBML_DOT__peg.4477) or (fig|138119__SBML_DOT)SBML_DOT__peg.3907)) | -
rxn05181_c0: Glycine betaine transport via ABC system | H2O [cytosol_0] + ATP [cytosol_0] + BET [extracellular_0] -> ADP [cytosol_0] + Phosphate [cytosol_0] + H+ [cytosol_0] + BET [cytosol_0] | several | 3.A.1.12.- | ((fig|138119__SBML_DOT)SBML_DOT__peg.1359) and (fig|138119__SBML_DOT)SBML_DOT__peg.1360) and (fig|138119__SBML_DOT)SBML_DOT__peg.1358)) or (fig|138119__SBML_DOT)SBML_DOT__peg.1360) | -
rxn05579_c0: Glycine betaine transport via proton symport reversible | H+ [extracellular_0] + BET [extracellular_0] <-> H+ [cytosol_0] + BET [cytosol_0] | several | 2.A.1.6.- | (fig|138119__SBML_DOT)SBML_DOT__peg.3523) or ((fig|138119__SBML_DOT)SBML_DOT__peg.4073) or (fig|138119__SBML_DOT)SBML_DOT__peg.3528)) | -
rxn05312_c0: Inorganic phosphate transporter | Phosphate [cytosol_0] + H+ [cytosol_0] -> Phosphate [extracellular_0] + H+ [extracellular_0] | several | 2.A.20.-.- | fig|138119__SBML_DOT)SBML_DOT__peg.3561 | -
rxn05565_c0: D galactarte transport via proton symport reversible | H+ [extracellular_0] + D-Mucic acid [extracellular_0] <-> H+ [cytosol_0] + D-Mucic acid [cytosol_0] | several | 2.A.3.1.- | fig|138119__SBML_DOT)SBML_DOT__peg.420 | -
rxn05663_c0: L-tryptophan transport in via proton symport | L-Tryptophan [extracellular_0] + H+ [extracellular_0] <-> L-Tryptophan [cytosol_0] + H+ [cytosol_0] | several | 2.A.3.1.- | (fig|138119__SBML_DOT)SBML_DOT__peg.4515) or (fig|138119__SBML_DOT)SBML_DOT__peg.1483) | -
rxn05559_c0: formate transport in via proton symport | Formate [extracellular_0] + H+ [extracellular_0] <-> Formate [cytosol_0] + H+ [cytosol_0] | several | - | fig|138119__SBML_DOT)SBML_DOT__peg.678 | -
rxn10114_c0: formate dehydrogenase (quinone-8: 2 protons) | Formate [cytosol_0] + 3 H+ [cytosol_0] + Ubiquinone-8 [cytosol_0] -> CO2 [cytosol_0] + 2 H+ [extracellular_0] + Ubiquinol-8 [cytosol_0] | several | 1.2.2.1 | unknown genes and ((fig|138119__SBML_DOT)SBML_DOT__peg.5267) or (fig|138119__SBML_DOT)SBML_DOT__peg.3603) or (fig|138119__SBML_DOT)SBML_DOT__peg.3471)) and (fig|138119__SBML_DOT)SBML_DOT__peg.3470) and (fig|138119__SBML_DOT)SBML_DOT__peg.3472) and unknown gene | -